One subsystem of Clostridium_difficile_BI1_SEED_model (emmamglass/reconstructor), a genome-scale metabolic model of Clostridioides difficile BI1: 3 reactions and 5 genes.
The model file names no subsystems; reactions are grouped by the subsystem or pathway that their identifiers have in BiGG, VMH, KEGG or MetaCyc, so a group may be only a fragment of its pathway.

1. S-Adenosyl-L-methionine:tyramine N-methyltransferase, EC 2.1.1.27
   S-Adenosyl-L-methionine + Tyramine <=> S-Adenosyl-homocysteine + H+ + N-Methyltyramine  (cytosol_0)
   Genes: fig|699034.5.peg.3423

2. 3,4-Dihydroxyphenylethyleneglycol:NAD+ oxidoreductase, EC 1.1.1.1
   NAD + 3,4-Dihydroxyphenylethyleneglycol <=> NADH + H+ + 3,4-Dihydroxymandelaldehyde  (cytosol_0)
   Genes: fig|699034.5.peg.2971 or fig|699034.5.peg.370 or fig|699034.5.peg.3076 or fig|699034.5.peg.2928

3. 4-Hydroxyphenylpyruvate:oxygen oxidoreductase (decarboxylating), EC 1.2.3.13
   2 4-Hydroxyphenylacetate + 2 CO2 => 2 p-hydroxyphenylpyruvate + O2  (cytosol_0)
   Genes: unknown gene

Subsystem: Tyrosine metabolism